One subsystem of bg11-EX_photon_e:478.046-control_1h_30Context_Model (extrevaro/e-merlin), a genome-scale metabolic model of an organism or community that the file does not name: 17 reactions and 20 genes.
The model file names no subsystems; reactions are grouped by the subsystem or pathway that their identifiers have in BiGG, VMH, KEGG or MetaCyc, so a group may be only a fragment of its pathway.

reaction | equation | compartment | EC | gene rule | PMID
3-deoxy-D-arabino-heptulosonate 7-phosphate synthetase | H2O + D-Erythrose 4-phosphate + Phosphoenolpyruvate -> Phosphate + 2-Dehydro-3-deoxy-D-arabino-heptonate 7-phosphate | cytosol | 2.5.1.54 | SGL_RS03435 | -
3-dehydroquinate synthase | 2-Dehydro-3-deoxy-D-arabino-heptonate 7-phosphate -> Phosphate + 3-Dehydroquinate | cytosol | 4.2.3.4 | SGL_RS09600 | -
3-dehydroquinate dehydratase, irreversible | 3-Dehydroquinate -> H2O + 3-Dehydroshikimate | cytosol | 4.2.1.10 | SGL_RS06095 | -
Shikimate dehydrogenase | H+ + NADPH + 3-Dehydroshikimate -> NADP+ + Shikimate | cytosol | 1.1.1.25, 1.1.1.282 | SGL_RS17415 | -
Shikimate kinase | ATP C10H12N5O13P3 + Shikimate -> ADP C10H12N5O10P2 + H+ + Shikimate 5-phosphate | cytosol | 2.7.1.71 | SGL_RS03075 | -
3-phosphoshikimate 1-carboxyvinyltransferase | Phosphoenolpyruvate + Shikimate 5-phosphate -> Phosphate + 5-O-(1-Carboxyvinyl)-3-phosphoshikimate | cytosol | 2.5.1.19 | SGL_RS11755 | -
Chorismate synthase | 5-O-(1-Carboxyvinyl)-3-phosphoshikimate -> Phosphate + Chorismate | cytosol | 4.2.3.5 | SGL_RS06190 | -
Chorismate mutase | Chorismate -> Prephenate | cytosol | 5.4.99.5 | SGL_RS15675 | -
Prephenate dehydrogenase | NAD+ + Prephenate -> NADH + 3-(4-Hydroxyphenyl)pyruvate + CO2 | cytosol | 1.3.1.12 | SGL_RS09070 | -
Tyrosine transaminase | 2-Oxoglutarate + L-Tyrosine <-> 3-(4-Hydroxyphenyl)pyruvate + L-Glutamate | cytosol | 2.6.1.1, 2.6.1.5, 2.6.1.57 | SGL_RS08515 or SGL_RS13785 or SGL_RS16530 | -
Phenylalanine transaminase | 2-Oxoglutarate + L-Phenylalanine <-> L-Glutamate + Phenylpyruvate | cytosol | 2.6.1.1, 2.6.1.5, 2.6.1.57 | SGL_RS08515 or SGL_RS13785 or SGL_RS16530 | -
Prephenate dehydratase | H+ + Prephenate -> H2O + CO2 + Phenylpyruvate | cytosol | 4.2.1.51, 4.2.1.91 | SGL_RS03135 | -
Anthranilate synthase | L-Glutamine + Chorismate -> H+ + L-Glutamate + Pyruvate + Anthranilate | cytosol | 4.1.3.27 | SGL_RS02440 and SGL_RS13880 | -
Anthranilate phosphoribosyltransferase | 5-Phospho-alpha-D-ribose 1-diphosphate + Anthranilate -> Diphosphate + N-(5-Phospho-D-ribosyl)anthranilate | cytosol | 2.4.2.18 | SGL_RS07485 | -
Phosphoribosylanthranilate isomerase (irreversible) | N-(5-Phospho-D-ribosyl)anthranilate -> 1-(2-Carboxyphenylamino)-1-deoxy-D-ribulose 5-phosphate | cytosol | 5.3.1.24 | SGL_RS12060 | -
Indole-3-glycerol-phosphate synthase | H+ + 1-(2-Carboxyphenylamino)-1-deoxy-D-ribulose 5-phosphate -> H2O + CO2 + C'-(3-Indolyl)-glycerol 3-phosphate | cytosol | 4.1.1.48 | SGL_RS16890 | -
Tryptophan synthase (indoleglycerol phosphate) | C'-(3-Indolyl)-glycerol 3-phosphate + L-Serine -> H2O + Glyceraldehyde 3-phosphate + L-Tryptophan | cytosol | 4.2.1.20 | SGL_RS03395 and SGL_RS16740 | -

Subsystem: Tyrosine, Tryptophan, and Phenylalanine Metabolism